Methionine and cysteine metabolism in Mycoplasma hyopneumoniae 232
Subsystem of AGORA2 Mycoplasma hyopneumoniae 232, a genome-scale metabolic model of Mycoplasma hyopneumoniae 232, version 2.01. It holds 5 reactions and 5 genes.
Reactions are grouped by the subsystem they have in other AGORA2 strains.

1. Adenosylhomocysteinase (AHC), EC 3.3.1.1
   S-Adenosyl-L-homocysteine + H2O <=> Adenosine + L-homocysteine  (cytoplasm)

2. 5-MethyltetrahydrofolateL-homocysteine S-methyltransferase (METSr), EC 2.1.1.13
   5-Methyltetrahydrofolate + L-homocysteine <=> H+ + L-methionine + 5,6,7,8-Tetrahydrofolate  (cytoplasm)

3. Methionine Adenosyltransferase (METAT), EC 2.5.1.6
   ATP + H2O + L-methionine => S-Adenosyl-L-methionine + phosphate + Diphosphate  (cytoplasm)
   Genes: MHP_RS02305

4. S-adenosylhomocysteine nucleosidase reversible (AHCYSNS_r), EC 3.2.2.9
   S-Adenosyl-L-homocysteine + H2O <=> Adenine + S-Ribosyl-L-homocysteine  (cytoplasm)
   Genes: MHP_RS02430 and MHP_RS02430

5. 3-Mercaptolactate:NAD+ Oxidoreductase (MCLOR), EC 1.1.1.27
   3-Mercaptolactate + NAD+ <=> H+ + 3-mercaptopyruvate + NADH  (cytoplasm)
   Genes: MHP_RS02410 or MHP_RS01235 or WP_044284824.1